NAD Metabolism in an organism or community that the file does not name
Subsystem of SRR9205540.asm1 (Gibbons-Lab/2021_microbiome_course_data), a genome-scale metabolic model of an organism or community that the file does not name. It holds 6 reactions and 6 genes.
The model file names no subsystems; reactions are grouped by the subsystem or pathway that their identifiers have in BiGG, VMH, KEGG or MetaCyc, so a group may be only a fragment of its pathway.

- Deamino-NAD+ + H2O -> AMP + 2 H+ + Nicotinate D-ribonucleotide in the cytosol. Deamino-NAD+ nucleotidohydrolase (EC 3.6.1.22, 3.6.1.9), encoded by k141_34_3. KEGG R03004; MetaNetX MNXR97624.
- H2O + Nicotinate D-ribonucleotide -> Nicotinate D-ribonucleoside + Phosphate in the cytosol. 5'-nucleotidase (EC 3.1.3.-, 3.1.3.5), encoded by k141_42_299. Rhea 30935, 30936; KEGG R03346; MetaNetX MNXR102027.
- ATP + Deamino-NAD+ + L-Glutamine + H2O -> AMP + L-Glutamate + H+ + Nicotinamide adenine dinucleotide + Diphosphate in the cytosol. Nicotinate-mononucleotide adenylyltransferase (EC 6.3.5.1), encoded by k141_10_44 or k141_25_3. Rhea 24384, 24385; KEGG R00257; MetaNetX MNXR97678.
- H2O + NMN -> Phosphate + N Ribosylnicotinamide in the cytosol. Nicotinamide ribonucleotide phosphohydrolase (EC 3.1.3.-, 3.1.3.5), encoded by k141_42_299. Rhea 30815, 30816; KEGG R02323; MetaNetX MNXR101970.
- Phosphate + N Ribosylnicotinamide <-> H+ + Nicotinamide + Alpha-D-Ribose 1-phosphate in the cytosol. Purine nucleoside phosphorylase (EC 2.4.2.1), encoded by k141_17_23 or k141_68_61. KEGG R02294; MetaNetX MNXR103048.
- H+ + Nicotinate + Alpha-D-Ribose 1-phosphate -> Nicotinate D-ribonucleoside + Phosphate in the cytosol. Nucleotide phosphatase (EC 2.4.2.1), encoded by k141_68_61. KEGG R02295; MetaNetX MNXR102011.

Genes: k141_34_3, k141_10_44, k141_25_3, k141_42_299, k141_68_61, k141_17_23